Streptomycin biosynthesis in Staphylococcus epidermidis (strain ATCC 12228)
Subsystem of Path2Models BMID000000141692, a genome-scale metabolic model of Staphylococcus epidermidis (strain ATCC 12228). It holds 3 reactions and 3 genes.
The model assigns no subsystems; reactions are grouped by the KEGG pathway of their KEGG reaction, so a group may be only a fragment of its pathway. Arrows are two-way because the pipeline did not curate directions.

- H(+) + beta-D-glucose 6-phosphate(2-) + ADP ⇌ ATP + D-glucopyranose in the intracellular. ATP:D-glucose 6-phosphotransferase (EC 2.7.1.1, 2.7.1.2), encoded by SE1233.
- H2O + 1D-myo-inositol 3-phosphate(2-) ⇌ myo-inositol + phosphate in the intracellular. 1D-myo-Inositol 3-phosphate phosphohydrolase (EC 3.1.3.25), encoded by SE0805.
- beta-D-glucose 6-phosphate(2-) ⇌ alpha-D-glucose 1-phosphate(2-) in the intracellular. alpha-D-Glucose 1-phosphate 1,6-phosphomutase (EC 5.4.2.2, 5.4.2.5), encoded by SE2042.

Genes: SE1233, SE0805, SE2042